One subsystem of SRR9275336.asm1 (Gibbons-Lab/2021_microbiome_course_data), a genome-scale metabolic model of an organism or community that the file does not name: 94 reactions and 9 genes.
The model file names no subsystems; reactions are grouped by the subsystem or pathway that their identifiers have in BiGG, VMH, KEGG or MetaCyc, so a group may be only a fragment of its pathway.

1. 2-acyl-glycerophospho-ethanolamine acyltransferase (n-C14:0)
   2-Acyl-sn-glycero-3-phosphoethanolamine (n-C14:0) + ATP + Tetradecanoate (n-C14:0) → AMP + Phosphatidylethanolamine (ditetradecanoyl, n-C14:0) + Diphosphate  (cytosol)
   Genes: k141_77_8
   MetaNetX MNXR94758

2. 2-acyl-glycerophospho-ethanolamine acyltransferase (n-C16:0), EC 2.3.1.40
   2-Acyl-sn-glycero-3-phosphoethanolamine (n-C16:0) + ATP + Hexadecanoate (n-C16:0) → AMP + Phosphatidylethanolamine (dihexadecanoyl, n-C16:0) + Diphosphate  (cytosol)
   Genes: k141_77_8
   MetaNetX MNXR94760

3. 2-acyl-glycerophospho-ethanolamine acyltransferase (n-C18:0), EC 2.3.1.40
   2-Acyl-sn-glycero-3-phosphoethanolamine (n-C18:0) + ATP + Octadecanoate (n-C18:0) → AMP + Phosphatidylethanolamine (dioctadecanoyl, n-C18:0) + Diphosphate  (cytosol)
   Genes: k141_77_8
   MetaNetX MNXR94762

4. 2-acyl-glycerophospho-ethanolamine acyltransferase (n-C18:1)
   2-Acyl-sn-glycero-3-phosphoethanolamine (n-C18:1) + ATP + Octadecenoate (n-C18:1) → AMP + Phosphatidylethanolamine (dioctadec-11-enoyl, n-C18:1) + Diphosphate  (cytosol)
   Genes: k141_77_8
   MetaNetX MNXR94763

5. 2-acyl-glycerophospho-glycerol acyltransferase (n-C14:0)
   2-Acyl-sn-glycero-3-phosphoglycerol (n-C14:0) + ATP + Tetradecanoate (n-C14:0) → AMP + Phosphatidylglycerol (ditetradecanoyl, n-C14:0) + Diphosphate  (cytosol)
   Genes: k141_77_8
   MetaNetX MNXR94772

6. 2-acyl-glycerophospho-glycerol acyltransferase (n-C16:0)
   2-Acyl-sn-glycero-3-phosphoglycerol (n-C16:0) + ATP + Hexadecanoate (n-C16:0) → AMP + Phosphatidylglycerol (dihexadecanoyl, n-C16:0) + Diphosphate  (cytosol)
   Genes: k141_77_8
   MetaNetX MNXR94774

7. Cardiolipin synthase (n-C16:0)
   2 Phosphatidylglycerol (dihexadecanoyl, n-C16:0) ⇌ Cardiolipin (tetrahexadecanoyl, n-C16:0) + Glycerol  (cytosol)
   MetaNetX MNXR96784

8. CLS
   CDP-1,2-dihexadecanoylglycerol + Phosphatidylglycerol (dihexadecanoyl, n-C16:0) ⇌ Cardiolipin (tetrahexadecanoyl, n-C16:0) + CMP + H+  (cytosol)

9. 2-acyl-glycerophospho-glycerol acyltransferase (n-C18:0)
   2-Acyl-sn-glycero-3-phosphoglycerol (n-C18:0) + ATP + Octadecanoate (n-C18:0) → AMP + Phosphatidylglycerol (dioctadecanoyl, n-C18:0) + Diphosphate  (cytosol)
   Genes: k141_77_8
   MetaNetX MNXR94776

10. 2-acyl-glycerophospho-glycerol acyltransferase (n-C18:1)
   2-Acyl-sn-glycero-3-phosphoglycerol (n-C18:1) + ATP + Octadecenoate (n-C18:1) → AMP + Phosphatidylglycerol (dioctadec-11-enoyl, n-C18:1) + Diphosphate  (cytosol)
   Genes: k141_77_8
   MetaNetX MNXR94777

11. Acyl-(acyl carrier protein):phosphate acyltransferase (C12:0)
   Dodecanoyl-ACP (n-C12:0ACP) + H+ + Phosphate → Acyl carrier protein + Dodecanoly-phosphate (n-C12:0)  (cytosol)
   MetaNetX MNXR95395

12. Acylphosphatase (C12:0)
   Dodecanoly-phosphate (n-C12:0) + H2O → Dodecanoate (n-C12:0) + 2 H+ + Phosphate  (cytosol)
   Genes: k141_52_198
   MetaNetX MNXR95876

13. 2-acyl-glycerophospho-ethanolamine acyltransferase (n-C12:0)
   2-Acyl-sn-glycero-3-phosphoethanolamine (n-C12:0) + ATP + Dodecanoate (n-C12:0) → AMP + Phosphatidylethanolamine (didodecanoyl, n-C12:0) + Diphosphate  (cytosol)
   Genes: k141_77_8
   MetaNetX MNXR94757

14. 2-acyl-glycerophospho-glycerol acyltransferase (n-C12:0)
   2-Acyl-sn-glycero-3-phosphoglycerol (n-C12:0) + ATP + Dodecanoate (n-C12:0) → AMP + Phosphatidylglycerol (didodecanoyl, n-C12:0) + Diphosphate  (cytosol)
   Genes: k141_77_8
   MetaNetX MNXR94771

15. Acyl-(acyl carrier protein):phosphate acyltransferase (C14:1)
   H+ + Phosphate + Cis-tetradec-7-enoyl-[acyl-carrier protein] (n-C14:1) → Acyl carrier protein + Tetradecanoyl-phosphate (n-C14:1)  (cytosol)
   MetaNetX MNXR95397

16. Acylphosphatase (C14:1)
   H2O + Tetradecanoyl-phosphate (n-C14:1) → 2 H+ + Phosphate + Tetradecenoate (n-C14:1)  (cytosol)
   Genes: k141_52_198
   MetaNetX MNXR95878

17. 2-acyl-glycerophospho-ethanolamine acyltransferase (n-C14:1)
   2-Acyl-sn-glycero-3-phosphoethanolamine (n-C14:1) + ATP + Tetradecenoate (n-C14:1) → AMP + Phosphatidylethanolamine (ditetradec-7-enoyl, n-C14:1) + Diphosphate  (cytosol)
   Genes: k141_77_8
   MetaNetX MNXR94759

18. 2-acyl-glycerophospho-glycerol acyltransferase (n-C14:1)
   2-Acyl-sn-glycero-3-phosphoglycerol (n-C14:1) + ATP + Tetradecenoate (n-C14:1) → AMP + Phosphatidylglycerol (ditetradec-7-enoyl, n-C14:1) + Diphosphate  (cytosol)
   Genes: k141_77_8
   MetaNetX MNXR94773

19. Acyl-(acyl carrier protein):phosphate acyltransferase (C16:1)
   H+ + Cis-hexadec-9-enoyl-[acyl-carrier protein] (n-C16:1) + Phosphate → Acyl carrier protein + Hexadecanoyl-phosphate (n-C16:1)  (cytosol)
   MetaNetX MNXR95399

20. Acylphosphatase (C16:1)
   H2O + Hexadecanoyl-phosphate (n-C16:1) → 2 H+ + Hexadecenoate (n-C16:1) + Phosphate  (cytosol)
   Genes: k141_52_198
   MetaNetX MNXR95880

21. 2-acyl-glycerophospho-ethanolamine acyltransferase (n-C16:1)
   2-Acyl-sn-glycero-3-phosphoethanolamine (n-C16:1) + ATP + Hexadecenoate (n-C16:1) → AMP + Phosphatidylethanolamine (dihexadec-9enoyl, n-C16:1) + Diphosphate  (cytosol)
   Genes: k141_77_8
   MetaNetX MNXR94761

22. 2-acyl-glycerophospho-glycerol acyltransferase (n-C16:1)
   2-Acyl-sn-glycero-3-phosphoglycerol (n-C16:1) + ATP + Hexadecenoate (n-C16:1) → AMP + Phosphatidylglycerol (dihexadec-9-enoyl, n-C16:1) + Diphosphate  (cytosol)
   Genes: k141_77_8
   MetaNetX MNXR94775

23. Diacylglycerol kinase (n-C14:0)
   1,2-Diacyl-sn-glycerol (ditetradecanoyl, n-C14:0) + ATP → ADP + H+ + 1,2-ditetradecanoyl-sn-glycerol 3-phosphate  (cytosol)
   MetaNetX MNXR97092

24. CDP-diacylglycerol synthetase (n-C14:0), EC 2.7.7.41
   CTP + H+ + 1,2-ditetradecanoyl-sn-glycerol 3-phosphate → CDP-1,2-ditetradecanoylglycerol + Diphosphate  (cytosol)
   Genes: k141_86_39
   MetaNetX MNXR97155

25. Phosphatidylglycerol synthase (n-C14:0)
   CDP-1,2-ditetradecanoylglycerol + Glycerol 3-phosphate → CMP + H+ + Phosphatidylglycerophosphate (ditetradecanoyl, n-C14:0)  (cytosol)
   Genes: k141_52_87 or k141_60_86
   MetaNetX MNXR102590

26. Diacylglycerol kinase (n-C14:1)
   1,2-Diacyl-sn-glycerol (ditetradec-7-enoyl, n-C14:1) + ATP → ADP + H+ + 1,2-ditetradec-7-enoyl-sn-glycerol 3-phosphate  (cytosol)
   MetaNetX MNXR97093

27. CDP-diacylglycerol synthetase (n-C14:1), EC 2.7.7.41
   CTP + H+ + 1,2-ditetradec-7-enoyl-sn-glycerol 3-phosphate → CDP-1,2-ditetradec-7-enoylglycerol + Diphosphate  (cytosol)
   Genes: k141_86_39
   MetaNetX MNXR97156

28. Phosphatidylglycerol synthase (n-C14:1)
   CDP-1,2-ditetradec-7-enoylglycerol + Glycerol 3-phosphate → CMP + H+ + Phosphatidylglycerophosphate (ditetradec-7-enoyl, n-C14:1)  (cytosol)
   Genes: k141_52_87 or k141_60_86
   MetaNetX MNXR102591

29. Diacylglycerol kinase (n-C16:0), EC 2.7.1.107
   1,2-Diacyl-sn-glycerol (dihexadecanoyl, n-C16:0) + ATP → ADP + H+ + 1,2-dihexadecanoyl-sn-glycerol 3-phosphate  (cytosol)
   Genes: k141_49_69
   MetaNetX MNXR97094

30. CDP-diacylglycerol synthetase (n-C16:0), EC 2.7.7.41
   CTP + H+ + 1,2-dihexadecanoyl-sn-glycerol 3-phosphate → CDP-1,2-dihexadecanoylglycerol + Diphosphate  (cytosol)
   Genes: k141_86_39
   MetaNetX MNXR97157

31. CDPPT160
   CDP-1,2-dihexadecanoylglycerol + Myo-Inositol → CMP + H+ + Phosphatidyl 1D myo inositol  (cytosol)
   MetaNetX MNXR96560

32. Phosphatidylglycerol synthase (n-C16:0), EC 2.7.8.5
   CDP-1,2-dihexadecanoylglycerol + Glycerol 3-phosphate → CMP + H+ + Phosphatidylglycerophosphate (dihexadecanoyl, n-C16:0)  (cytosol)
   Genes: k141_52_87 or k141_60_86
   MetaNetX MNXR102592

33. Diacylglycerol kinase (n-C16:1)
   1,2-Diacyl-sn-glycerol (dihexadec-9-enoyl, n-C16:1) + ATP → ADP + H+ + 1,2-dihexadec-9-enoyl-sn-glycerol 3-phosphate  (cytosol)
   MetaNetX MNXR97097

34. CDP-diacylglycerol synthetase (n-C16:1), EC 2.7.7.41
   CTP + H+ + 1,2-dihexadec-9-enoyl-sn-glycerol 3-phosphate → CDP-1,2-dihexadec-9-enoylglycerol + Diphosphate  (cytosol)
   Genes: k141_86_39
   MetaNetX MNXR97159

35. Phosphatidylglycerol synthase (n-C16:1), EC 2.7.8.5
   CDP-1,2-dihexadec-9-enoylglycerol + Glycerol 3-phosphate → CMP + H+ + Phosphatidylglycerophosphate (dihexadec-9-enoyl, n-C16:1)  (cytosol)
   Genes: k141_52_87 or k141_60_86
   MetaNetX MNXR102594

36. Diacylglycerol kinase (n-C18:0)
   1,2-Diacyl-sn-glycerol (dioctadecanoyl, n-C18:0) + ATP → ADP + H+ + 1,2-dioctadecanoyl-sn-glycerol 3-phosphate  (cytosol)
   MetaNetX MNXR97098

37. CDP-diacylglycerol synthetase (n-C18:0), EC 2.7.7.41
   CTP + H+ + 1,2-dioctadecanoyl-sn-glycerol 3-phosphate → CDP-1,2-dioctadecanoylglycerol + Diphosphate  (cytosol)
   Genes: k141_86_39
   MetaNetX MNXR97160

38. Phosphatidylglycerol synthase (n-C18:0), EC 2.7.8.5
   CDP-1,2-dioctadecanoylglycerol + Glycerol 3-phosphate → CMP + H+ + Phosphatidylglycerophosphate (dioctadecanoyl, n-C18:0)  (cytosol)
   Genes: k141_52_87 or k141_60_86
   MetaNetX MNXR102595

39. Diacylglycerol kinase (n-C18:1)
   1,2-Diacyl-sn-glycerol (dioctadec-11-enoyl, n-C18:1) + ATP → ADP + H+ + 1,2-dioctadec-11-enoyl-sn-glycerol 3-phosphate  (cytosol)
   MetaNetX MNXR97100

40. CDP-diacylglycerol synthetase (n-C18:1), EC 2.7.7.41
   CTP + H+ + 1,2-dioctadec-11-enoyl-sn-glycerol 3-phosphate → CDP-1,2-dioctadec-11-enoylglycerol + Diphosphate  (cytosol)
   Genes: k141_86_39
   MetaNetX MNXR97161

41. Phosphatidylglycerol synthase (n-C18:1), EC 2.7.8.5
   CDP-1,2-dioctadec-11-enoylglycerol + Glycerol 3-phosphate → CMP + H+ + Phosphatidylglycerophosphate (dioctadec-11-enoyl, n-C18:1)  (cytosol)
   Genes: k141_52_87 or k141_60_86
   MetaNetX MNXR102596

42. Glycerol 3 phosphate dehydrogenase  NAD, EC 1.1.1.8, 1.1.1.94
   Dihydroxyacetone phosphate + H+ + NADH ⇌ Glycerol 3-phosphate + NAD+  (cytosol)
   Genes: k141_77_90
   Rhea 11092, 11093; KEGG R00842; MetaNetX MNXR99876

43. Glycerol-3-phosphate acyltransferase (C12:0), EC 2.3.1.15
   Dodecanoyl-ACP (n-C12:0ACP) + Glycerol 3-phosphate → 1-dodecanoyl-sn-glycerol 3-phosphate + Acyl carrier protein  (cytosol)
   MetaNetX MNXR99854

44. 1-tetradecanoyl-sn-glycerol 3-phosphate O-acyltransferase (n-C12:0), EC 2.3.1.51
   1-dodecanoyl-sn-glycerol 3-phosphate + Dodecanoyl-ACP (n-C12:0ACP) → Acyl carrier protein + 1,2-didodecanoyl-sn-glycerol 3-phosphate  (cytosol)
   Genes: k141_52_74
   MetaNetX MNXR95558

45. CDP-diacylglycerol synthetase (n-C12:0), EC 2.7.7.41
   CTP + H+ + 1,2-didodecanoyl-sn-glycerol 3-phosphate → CDP-1,2-didodecanoylglycerol + Diphosphate  (cytosol)
   Genes: k141_86_39
   MetaNetX MNXR97154

46. Phosphatidylglycerol synthase (n-C12:0), EC 2.7.8.5
   CDP-1,2-didodecanoylglycerol + Glycerol 3-phosphate → CMP + H+ + Phosphatidylglycerophosphate (didodecanoyl, n-C12:0)  (cytosol)
   Genes: k141_52_87 or k141_60_86
   MetaNetX MNXR102589

47. Glycerol-3-phosphate acyltransferase (C14:1), EC 2.3.1.15
   Glycerol 3-phosphate + Cis-tetradec-7-enoyl-[acyl-carrier protein] (n-C14:1) → 1-tetradec-7-enoyl-sn-glycerol 3-phosphate + Acyl carrier protein  (cytosol)
   MetaNetX MNXR99856

48. 1-tetradec-7-enoyl-sn-glycerol 3-phosphate O-acyltransferase (n-C14:1), EC 2.3.1.51
   1-tetradec-7-enoyl-sn-glycerol 3-phosphate + Cis-tetradec-7-enoyl-[acyl-carrier protein] (n-C14:1) → Acyl carrier protein + 1,2-ditetradec-7-enoyl-sn-glycerol 3-phosphate  (cytosol)
   Genes: k141_52_74
   MetaNetX MNXR95560

49. Glycerol-3-phosphate acyltransferase (C16:1), EC 2.3.1.15
   Glycerol 3-phosphate + Cis-hexadec-9-enoyl-[acyl-carrier protein] (n-C16:1) → 1-hexadec-9-enoyl-sn-glycerol 3-phosphate + Acyl carrier protein  (cytosol)
   MetaNetX MNXR99859

50. 1-hexadec-7-enoyl-sn-glycerol 3-phosphate O-acyltransferase (n-C16:1), EC 2.3.1.51
   1-hexadec-9-enoyl-sn-glycerol 3-phosphate + Cis-hexadec-9-enoyl-[acyl-carrier protein] (n-C16:1) → Acyl carrier protein + 1,2-dihexadec-9-enoyl-sn-glycerol 3-phosphate  (cytosol)
   Genes: k141_52_74
   MetaNetX MNXR95564

51. Glycerophosphodiester phosphodiesterase (Glycerophosphocholine), EC 3.1.4.2, 3.1.4.46
   Sn-Glycero-3-phosphocholine + H2O → Choline + Glycerol 3-phosphate + H+  (cytosol)
   Genes: k141_79_34
   Rhea 16061, 16062; KEGG R01030; MetaNetX MNXR100410

52. Glycerophosphodiester phosphodiesterase (Glycerophosphoethanolamine), EC 3.1.4.2, 3.1.4.46
   Sn-Glycero-3-phosphoethanolamine + H2O → Ethanolamine + Glycerol 3-phosphate + H+  (cytosol)
   Genes: k141_79_34
   Rhea 29319, 29320; KEGG R01470; MetaNetX MNXR100411

53. Glycerophosphodiester phosphodiesterase (Glycerophosphoserine), EC 3.1.4.46
   Glycerophosphoserine + H2O → Glycerol 3-phosphate + H+ + L-Serine  (cytosol)
   Genes: k141_79_34
   Rhea 29875, 29876; MetaNetX MNXR100412

54. Glycerophosphodiester phosphodiesterase (Glycerophosphoinositol), EC 3.1.4.44
   Sn-Glycero-3-phospho-1-inositol + H2O → Glycerol 3-phosphate + H+ + Myo-Inositol  (cytosol)
   Genes: k141_79_34
   Rhea 16501, 16502; KEGG R01193; MetaNetX MNXR100414

55. Lysophospholipase L2 (2-acylglycerophosphoglycerol, n-C14:1)
   2-Acyl-sn-glycero-3-phosphoglycerol (n-C14:1) + H2O → Glycerophosphoglycerol + H+ + Tetradecenoate (n-C14:1)  (cytosol)
   MetaNetX MNXR101192

56. Glycerophosphodiester phosphodiesterase (Glycerophosphoglycerol), EC 3.1.4.46
   Glycerophosphoglycerol + H2O → Glycerol 3-phosphate + Glycerol + H+  (cytosol)
   Genes: k141_79_34
   MetaNetX MNXR100413

57. Lysophospholipase L2 (2-acylglycerophosphoglycerol, n-C16:1)
   2-Acyl-sn-glycero-3-phosphoglycerol (n-C16:1) + H2O → Glycerophosphoglycerol + H+ + Hexadecenoate (n-C16:1)  (cytosol)
   MetaNetX MNXR101194

58. Phosphatidate phosphatase (periplasmic, n-C14:1)
   H2O + 1,2-ditetradec-7-enoyl-sn-glycerol 3-phosphate → 1,2-Diacyl-sn-glycerol (ditetradec-7-enoyl, n-C14:1) + Phosphate  (periplasm)
   MetaNetX MNXR102349

59. Phosphatidate phosphatase (periplasmic, n-C16:0), EC 3.1.3.4
   H2O + 1,2-dihexadecanoyl-sn-glycerol 3-phosphate → 1,2-Diacyl-sn-glycerol (dihexadecanoyl, n-C16:0) + Phosphate  (periplasm)
   MetaNetX MNXR102350

60. Phosphatidate phosphatase (periplasmic, n-C16:1)
   H2O + 1,2-dihexadec-9-enoyl-sn-glycerol 3-phosphate → 1,2-Diacyl-sn-glycerol (dihexadec-9-enoyl, n-C16:1) + Phosphate  (periplasm)
   MetaNetX MNXR102353

61. Phosphatidylglycerol phosphate phosphatase (periplasm, n-C14:0), EC 3.1.3.27
   H2O + Phosphatidylglycerophosphate (didodecanoyl, n-C12:0) → Phosphatidylglycerol (didodecanoyl, n-C12:0) + Phosphate  (periplasm)
   MetaNetX MNXR102560

62. Phospholipase A1 (phosphatidylglycerol, n-C12:0) (periplasm)
   H2O + Phosphatidylglycerol (didodecanoyl, n-C12:0) → 2-Acyl-sn-glycero-3-phosphoglycerol (n-C12:0) + Dodecanoate (n-C12:0) + H+  (periplasm)
   MetaNetX MNXR102981

63. Phospholipase A2 (phosphatidylglycerol, n-C12:0) (periplasm)
   H2O + Phosphatidylglycerol (didodecanoyl, n-C12:0) → 1-Acyl-sn-glycero-3-phosphoglycerol (n-C12:0) + Dodecanoate (n-C12:0) + H+  (periplasm)
   MetaNetX MNXR103003

64. Lysophospholipase L1 (2-acylglycerophosphoglycerol, n-C12:0) (periplasm)
   1-Acyl-sn-glycero-3-phosphoglycerol (n-C12:0) + H2O → Dodecanoate (n-C12:0) + Glycerophosphoglycerol + H+  (periplasm)
   MetaNetX MNXR101155

65. Phosphatidylglycerol phosphate phosphatase (periplasm, n-C14:0)
   H2O + Phosphatidylglycerophosphate (ditetradecanoyl, n-C14:0) → Phosphatidylglycerol (ditetradecanoyl, n-C14:0) + Phosphate  (periplasm)
   MetaNetX MNXR102561

66. Cardiolipin synthase (periplasmic, n-C14:0)
   2 Phosphatidylglycerol (ditetradecanoyl, n-C14:0) ⇌ Cardiolipin (tetratetradecanoyl, n-C14:0) + Glycerol  (periplasm)
   MetaNetX MNXR96782

67. Cardiolipin hydrolase (periplasm, n-C14:0)
   Cardiolipin (tetratetradecanoyl, n-C14:0) + H2O → H+ + 1,2-ditetradecanoyl-sn-glycerol 3-phosphate + Phosphatidylglycerol (ditetradecanoyl, n-C14:0)  (periplasm)
   MetaNetX MNXR96775

68. Phosphatidate phosphatase (periplasmic, n-C14:0)
   H2O + 1,2-ditetradecanoyl-sn-glycerol 3-phosphate → 1,2-Diacyl-sn-glycerol (ditetradecanoyl, n-C14:0) + Phosphate  (periplasm)
   MetaNetX MNXR102348

69. Phospholipase A1 (phosphatidylglycerol, n-C14:0) (periplasm)
   H2O + Phosphatidylglycerol (ditetradecanoyl, n-C14:0) → 2-Acyl-sn-glycero-3-phosphoglycerol (n-C14:0) + H+ + Tetradecanoate (n-C14:0)  (periplasm)
   MetaNetX MNXR102982

70. Cardiolipin synthase (periplasmic, n-C18:0)
   2 Phosphatidylglycerol (dioctadecanoyl, n-C18:0) ⇌ Cardiolipin (tetraoctadecanoyl, n-C18:0) + Glycerol  (periplasm)
   MetaNetX MNXR96787

71. Cardiolipin hydrolase (periplasm, n-C18:0)
   Cardiolipin (tetraoctadecanoyl, n-C18:0) + H2O → H+ + 1,2-dioctadecanoyl-sn-glycerol 3-phosphate + Phosphatidylglycerol (dioctadecanoyl, n-C18:0)  (periplasm)
   MetaNetX MNXR96779

72. Phosphatidate phosphatase (periplasmic, n-C18:0)
   H2O + 1,2-dioctadecanoyl-sn-glycerol 3-phosphate → 1,2-Diacyl-sn-glycerol (dioctadecanoyl, n-C18:0) + Phosphate  (periplasm)
   MetaNetX MNXR102354

73. Phospholipase A1 (phosphatidylglycerol, n-C18:0) (periplasm)
   H2O + Phosphatidylglycerol (dioctadecanoyl, n-C18:0) → 2-Acyl-sn-glycero-3-phosphoglycerol (n-C18:0) + H+ + Octadecanoate (n-C18:0)  (periplasm)
   MetaNetX MNXR102986

74. Cardiolipin synthase (periplasmic, n-C18:1)
   2 Phosphatidylglycerol (dioctadec-11-enoyl, n-C18:1) ⇌ Cardiolipin (tetraoctadec-11-enoyl, n-C18:1) + Glycerol  (periplasm)
   MetaNetX MNXR96788

75. Cardiolipin hydrolase (periplasm, n-C18:1)
   Cardiolipin (tetraoctadec-11-enoyl, n-C18:1) + H2O → H+ + 1,2-dioctadec-11-enoyl-sn-glycerol 3-phosphate + Phosphatidylglycerol (dioctadec-11-enoyl, n-C18:1)  (periplasm)
   MetaNetX MNXR96780

76. Phosphatidate phosphatase (periplasmic, n-C18:1)
   H2O + 1,2-dioctadec-11-enoyl-sn-glycerol 3-phosphate → 1,2-Diacyl-sn-glycerol (dioctadec-11-enoyl, n-C18:1) + Phosphate  (periplasm)
   MetaNetX MNXR102356

77. Phospholipase A1 (phosphatidylglycerol, n-C18:1) (periplasm)
   H2O + Phosphatidylglycerol (dioctadec-11-enoyl, n-C18:1) → 2-Acyl-sn-glycero-3-phosphoglycerol (n-C18:1) + H+ + Octadecenoate (n-C18:1)  (periplasm)
   MetaNetX MNXR102987

78. Phosphatidylglycerol phosphate phosphatase (periplasm, n-C14:1)
   H2O + Phosphatidylglycerophosphate (ditetradec-7-enoyl, n-C14:1) → Phosphatidylglycerol (ditetradec-7-enoyl, n-C14:1) + Phosphate  (periplasm)
   MetaNetX MNXR102562

79. Phospholipase A1 (phosphatidylglycerol, n-C14:1) (periplasm)
   H2O + Phosphatidylglycerol (ditetradec-7-enoyl, n-C14:1) → 2-Acyl-sn-glycero-3-phosphoglycerol (n-C14:1) + H+ + Tetradecenoate (n-C14:1)  (periplasm)
   MetaNetX MNXR102983

80. Phosphatidylglycerol phosphate phosphatase (periplasm, n-C16:0), EC 3.1.3.27
   H2O + Phosphatidylglycerophosphate (dihexadecanoyl, n-C16:0) → Phosphatidylglycerol (dihexadecanoyl, n-C16:0) + Phosphate  (periplasm)
   MetaNetX MNXR102563

81. Phospholipase A1 (phosphatidylglycerol, n-C16:0) (periplasm)
   H2O + Phosphatidylglycerol (dihexadecanoyl, n-C16:0) → 2-Acyl-sn-glycero-3-phosphoglycerol (n-C16:0) + H+ + Hexadecanoate (n-C16:0)  (periplasm)
   MetaNetX MNXR102984

82. Phosphatidylglycerol phosphate phosphatase (periplasm, n-C16:1), EC 3.1.3.27
   H2O + Phosphatidylglycerophosphate (dihexadec-9-enoyl, n-C16:1) → Phosphatidylglycerol (dihexadec-9-enoyl, n-C16:1) + Phosphate  (periplasm)
   MetaNetX MNXR102565

83. Phospholipase A1 (phosphatidylglycerol, n-C16:1) (periplasm)
   H2O + Phosphatidylglycerol (dihexadec-9-enoyl, n-C16:1) → 2-Acyl-sn-glycero-3-phosphoglycerol (n-C16:1) + H+ + Hexadecenoate (n-C16:1)  (periplasm)
   MetaNetX MNXR102985

84. Phosphatidylglycerol phosphate phosphatase (periplasm, n-C18:0), EC 3.1.3.27
   H2O + Phosphatidylglycerophosphate (dioctadecanoyl, n-C18:0) → Phosphatidylglycerol (dioctadecanoyl, n-C18:0) + Phosphate  (periplasm)
   MetaNetX MNXR102566

85. Phosphatidylglycerol phosphate phosphatase (periplasm, n-C18:1), EC 3.1.3.27
   H2O + Phosphatidylglycerophosphate (dioctadec-11-enoyl, n-C18:1) → Phosphatidylglycerol (dioctadec-11-enoyl, n-C18:1) + Phosphate  (periplasm)
   MetaNetX MNXR102567

86. Phospholipase A1 (phosphatidylethanolamine, n-C12:0) (periplasm)
   H2O + Phosphatidylethanolamine (didodecanoyl, n-C12:0) → 2-Acyl-sn-glycero-3-phosphoethanolamine (n-C12:0) + Dodecanoate (n-C12:0) + H+  (periplasm)
   MetaNetX MNXR102974

87. Phospholipase A1 (phosphatidylethanolamine, n-C14:0) (periplasm)
   H2O + Phosphatidylethanolamine (ditetradecanoyl, n-C14:0) → 2-Acyl-sn-glycero-3-phosphoethanolamine (n-C14:0) + H+ + Tetradecanoate (n-C14:0)  (periplasm)
   MetaNetX MNXR102975

88. Phospholipase A1 (phosphatidylethanolamine, n-C14:1) (periplasm)
   H2O + Phosphatidylethanolamine (ditetradec-7-enoyl, n-C14:1) → 2-Acyl-sn-glycero-3-phosphoethanolamine (n-C14:1) + H+ + Tetradecenoate (n-C14:1)  (periplasm)
   MetaNetX MNXR102976

89. Phospholipase A1 (phosphatidylethanolamine, n-C16:0) (periplasm), EC 3.1.1.32
   H2O + Phosphatidylethanolamine (dihexadecanoyl, n-C16:0) → 2-Acyl-sn-glycero-3-phosphoethanolamine (n-C16:0) + H+ + Hexadecanoate (n-C16:0)  (periplasm)
   MetaNetX MNXR102977

90. Phospholipase A1 (phosphatidylethanolamine, n-C16:1) (periplasm)
   H2O + Phosphatidylethanolamine (dihexadec-9enoyl, n-C16:1) → 2-Acyl-sn-glycero-3-phosphoethanolamine (n-C16:1) + H+ + Hexadecenoate (n-C16:1)  (periplasm)
   MetaNetX MNXR102978

91. Phospholipase A1 (phosphatidylethanolamine, n-C18:0) (periplasm), EC 3.1.1.32
   H2O + Phosphatidylethanolamine (dioctadecanoyl, n-C18:0) → 2-Acyl-sn-glycero-3-phosphoethanolamine (n-C18:0) + H+ + Octadecanoate (n-C18:0)  (periplasm)
   MetaNetX MNXR102979

92. Phospholipase A1 (phosphatidylethanolamine, n-C18:1) (periplasm)
   H2O + Phosphatidylethanolamine (dioctadec-11-enoyl, n-C18:1) → 2-Acyl-sn-glycero-3-phosphoethanolamine (n-C18:1) + H+ + Octadecenoate (n-C18:1)  (periplasm)
   MetaNetX MNXR102980

93. Phospholipase A2 (phosphatidate, n-C12:0) (periplasm), EC 3.1.1.4
   H2O + 1,2-didodecanoyl-sn-glycerol 3-phosphate → 1-dodecanoyl-sn-glycerol 3-phosphate + Dodecanoate (n-C12:0) + H+  (periplasm)
   MetaNetX MNXR102989

94. Lysophospholipase L1 (2-acylglycerophosphotidate, n-C12:0) (periplasm), EC 3.1.1.5
   1-dodecanoyl-sn-glycerol 3-phosphate + H2O → Dodecanoate (n-C12:0) + Glycerol 3-phosphate + H+  (periplasm)
   MetaNetX MNXR101141

Subsystem: Glycerophospholipid metabolism